R_gnavus (DriesClose/Validation-PaRMMoSaHN): xanthine and xanthosine salvage
Organism: an organism or community that the file does not name
13 reactions and 5 genes.

- Phosphate + Adenosine <=> Adenine + Ribose 1-phosphate in the cytosol. Adenosine:phosphate alpha-D-ribosyltransferase (EC 2.4.2.1), encoded by BPNJPA_00385 or BPNJPA_04320.
- Phosphate + Deoxyadenosine <=> Adenine + deoxyribose-1-phosphate in the cytosol. Deoxyadenosine:orthophosphate ribosyltransferase (EC 2.4.2.1), encoded by BPNJPA_00385 or BPNJPA_04320.
- Phosphate + Deoxyguanosine <=> Guanine + deoxyribose-1-phosphate in the cytosol. Deoxyguanosine:orthophosphate ribosyltransferase (EC 2.4.2.2, 2.4.2.4), encoded by BPNJPA_00385 or BPNJPA_00405 or BPNJPA_04320.
- PRPP + Guanine => PPi + H+ + GMP in the cytosol. GMP:diphosphate 5-phospho-alpha-D-ribosyltransferase (EC 2.4.2.22), encoded by BPNJPA_02935.
- Phosphate + Guanosine <=> Ribose 1-phosphate + Guanine in the cytosol. guanosine:phosphate alpha-D-ribosyltransferase (EC 2.4.2.1), encoded by BPNJPA_00385 or BPNJPA_04320.
- Phosphate + Inosine <=> Ribose 1-phosphate + HYXN in the cytosol. inosine:phosphate alpha-D-ribosyltransferase (EC 2.4.2.1), encoded by BPNJPA_00385 or BPNJPA_04320.
- Phosphate + Deoxyinosine <=> HYXN + deoxyribose-1-phosphate in the cytosol. Deoxyinosine:orthophosphate ribosyltransferase (EC 2.4.2.2, 2.4.2.4), encoded by BPNJPA_00385 or BPNJPA_00405 or BPNJPA_04320.
- Phosphate + Deoxyuridine <=> Uracil + deoxyribose-1-phosphate in the cytosol. deoxyuridine:orthophosphate 2-deoxy-D-ribosyltransferase (EC 2.4.2.2, 2.4.2.4), encoded by BPNJPA_00385 or BPNJPA_00405 or BPNJPA_04320.
- Phosphate + Nebularine <=> Ribose 1-phosphate + Purine in the cytosol. purine-nucleoside:phosphate ribosyltransferase (EC 2.4.2.1), encoded by BPNJPA_00385 or BPNJPA_04320.
- Phosphate + N-Ribosylnicotinamide => H+ + Ribose 1-phosphate + Nicotinamide in the cytosol. N-Ribosylnicotinamide:orthophosphate ribosyltransferase (EC 2.4.2.1), encoded by BPNJPA_00385 or BPNJPA_04320.
- Phosphate + Nicotinate D-ribonucleoside => H+ + Ribose 1-phosphate + Niacin in the cytosol. Nicotinate D-ribonucleoside:orthophosphate ribosyltransferase (EC 2.4.2.1), encoded by BPNJPA_00385 or BPNJPA_04320.
- Phosphate + Xanthosine => Ribose 1-phosphate + XAN in the cytosol. Xanthosine:orthophosphate ribosyltransferase (EC 2.4.2.1), encoded by BPNJPA_00385 or BPNJPA_04320.
- PRPP + XAN => PPi + H+ + XMP in the cytosol. XMP:pyrophosphate phosphoribosyltransferase (EC 2.4.2.22), encoded by BPNJPA_02935 or BPNJPA_14495.